Cardiolipin Biosynthesis CL(18:1(9Z)/18:1(11Z)/18:3(9Z,12Z,15Z)/22:1(13Z)) (SMP0099407, PW100430)

Organism: Drosophila melanogaster
Category: Metabolic

Description
Cardiolipin (CL) is an important component of the inner mitochondrial membrane where it constitutes about 20% of the total lipid composition. It is essential for the optimal function of numerous enzymes that are involved in mitochondrial energy metabolism (Wikipedia). Cardiolipin biosynthesis occurs mainly in the mitochondria, but there also exists an alternative synthesis route for CDP-diacylglycerol that takes place in the endoplasmic reticulum. This second route may supplement this pathway. All membrane-localized enzymes are coloured dark green in the image. First, dihydroxyacetone phosphate (or glycerone phosphate) from glycolysis is used by the cytosolic enzyme glycerol-3-phosphate dehydrogenase [NAD(+)] to synthesize sn-glycerol 3-phosphate. Second, the mitochondrial outer membrane enzyme glycerol-3-phosphate acyltransferase esterifies an acyl-group to the sn-1 position of sn-glycerol 3-phosphate to form 1-acyl-sn-glycerol 3-phosphate (lysophosphatidic acid or LPA). Third, the enzyme 1-acyl-sn-glycerol-3-phosphate acyltransferase converts LPA into phosphatidic acid (PA or 1,2-diacyl-sn-glycerol 3-phosphate) by esterifying an acyl-group to the sn-2 position of the glycerol backbone. PA is then transferred to the inner mitochondrial membrane to continue cardiolipin synthesis. Fourth, magnesium-dependent phosphatidate cytidylyltransferase catalyzes the conversion of PA into CDP-diacylglycerol. Fifth, CDP-diacylglycerol--glycerol-3-phosphate 3-phosphatidyltransferase synthesizes phosphatidylglycerophosphate (PGP). Sixth, phosphatidylglycerophosphatase and protein-tyrosine phosphatase dephosphorylates PGP to form phosphatidylglycerol (PG). Last, cardiolipin synthase catalyzes the synthesis of cardiolipin by transferring a phosphatidyl group from a second CDP-diacylglycerol to PG. It requires a divalent metal cation cofactor.

Proteins
Phosphatidate cytidylyltransferase (CdsA-RA, B6IDT4); BcDNA.GH07066 (mino, Q9Y137); 1-acyl-sn-glycerol-3-phosphate acyltransferase (Agpat1, Q9VYJ4); Glycerol-3-phosphate dehydrogenase [NAD(+)], cytoplasmic (Gpdh, Q9VML0); CDP-diacylglycerol--glycerol-3-phosphate 3-phosphatidyltransferase (PL D, Q9VE36); Phosphatidylglycerophosphatase and protein-tyrosine phosphatase 1 (PTPMT1, Q9VCI6); Probable cardiolipin synthase (CMP-forming) (CLS, Q9VBN4)

Metabolites
CDP-DG(18:1(9Z)/18:1(11Z)); CDP-DG(18:3(9Z,12Z,15Z)/22:1(13Z)); CL(18:1(9Z)/18:1(11Z)/18:3(9Z,12Z,15Z)/22:1(13Z)); Coenzyme A; Cytidine monophosphate; Cytidine triphosphate; Dihydroxyacetone phosphate; Glycerol 3-phosphate; Hydrogen Ion; LPA(18:1(9Z)/0:0); NAD; NADH; Oleoyl-CoA; PA(18:1(9Z)/18:1(11Z)); PG(18:1(9Z)/18:1(11Z)); PGP(18:1(9Z)/18:1(11Z)); Phosphate; Pyrophosphate; Water; cis-Vaccenoyl-CoA

Reactions
1. NADH + Dihydroxyacetone phosphate + Hydrogen Ion => NAD + Glycerol 3-phosphate; catalysed by Glycerol-3-phosphate dehydrogenase [NAD(+)], cytoplasmic (Gpdh)
2. Oleoyl-CoA + Glycerol 3-phosphate => Coenzyme A + LPA(18:1(9Z)/0:0); catalysed by BcDNA.GH07066 (mino)
3. LPA(18:1(9Z)/0:0) + cis-Vaccenoyl-CoA => Coenzyme A + PA(18:1(9Z)/18:1(11Z)); catalysed by 1-acyl-sn-glycerol-3-phosphate acyltransferase (Agpat1)
4. Transport: PA(18:1(9Z)/18:1(11Z)) [Mitochondrial Outer Membrane] => PA(18:1(9Z)/18:1(11Z)) [Mitochondrial Inner Membrane]
5. Cytidine triphosphate + PA(18:1(9Z)/18:1(11Z)) => CDP-DG(18:1(9Z)/18:1(11Z)) + Pyrophosphate; catalysed by Phosphatidate cytidylyltransferase (CdsA-RA); EC 2.7.7.41
6. CDP-DG(18:1(9Z)/18:1(11Z)) + Glycerol 3-phosphate => Cytidine monophosphate + PGP(18:1(9Z)/18:1(11Z)); catalysed by CDP-diacylglycerol--glycerol-3-phosphate 3-phosphatidyltransferase (PL D); EC 2.7.8.5
7. Water + PGP(18:1(9Z)/18:1(11Z)) => PG(18:1(9Z)/18:1(11Z)) + Phosphate; catalysed by Phosphatidylglycerophosphatase and protein-tyrosine phosphatase 1 (PTPMT1)
8. CDP-DG(18:3(9Z,12Z,15Z)/22:1(13Z)) + PG(18:1(9Z)/18:1(11Z)) => Cytidine monophosphate + CL(18:1(9Z)/18:1(11Z)/18:3(9Z,12Z,15Z)/22:1(13Z)); catalysed by Probable cardiolipin synthase (CMP-forming) (CLS)

Linked pathways
Glycolysis via Dihydroxyacetone phosphate